Biosynthesis of nucleotide sugars - Xiphophorus couchianus (Monterrey platyfish)
KEGG pathway xco01250
Organism: Xiphophorus couchianus (Monterrey platyfish) (Eukaryotes > Animals > Fishes > other Teleostei)
Derived from the reference map by orthology, which does not show that the pathway is active here.
Class: Pathway map

## CMP-Neu5Ac/Neu5Gc biosynthesis, animals, UDP-GlcNAc => CMP-Neu5Ac => CMP-Neu5Gc (module M00955, complete in this genome)
(1) UDP-N-acetyl-alpha-D-glucosamine => N-Acetyl-D-mannosamine. UDP-N-acetyl-alpha-D-glucosamine + H2O <=> N-Acetyl-D-mannosamine + UDP (R00414, EC 3.2.1.183). Catalysed by bifunctional UDP-N-acetylglucosamine 2-epimerase / N-acetylmannosamine kinase: gne (114144860).
(2) N-Acetyl-D-mannosamine => N-Acetyl-D-mannosamine 6-phosphate. ATP + N-Acetyl-D-mannosamine <=> ADP + N-Acetyl-D-mannosamine 6-phosphate (R02705, EC 2.7.1.60). Catalysed by bifunctional UDP-N-acetylglucosamine 2-epimerase / N-acetylmannosamine kinase: gne.
(3) N-Acetyl-D-mannosamine 6-phosphate => N-Acetylneuraminate 9-phosphate. N-Acetylneuraminate 9-phosphate + Orthophosphate <=> N-Acetyl-D-mannosamine 6-phosphate + Phosphoenolpyruvate + H2O (R04435, EC 2.5.1.56, 2.5.1.57). Catalysed by sialic acid synthase: nansa (114145362).
(4) N-Acetylneuraminate 9-phosphate => N-Acetylneuraminate. N-Acetylneuraminate 9-phosphate + H2O <=> N-Acetylneuraminate + Orthophosphate (R01805, EC 3.1.3.29). Catalysed by N-acylneuraminate-9-phosphatase: nanp (114137461).
(5) N-Acetylneuraminate <=> CMP-N-acetylneuraminate. CTP + N-Acetylneuraminate <=> Diphosphate + CMP-N-acetylneuraminate (R01117, EC 2.7.7.43). Catalysed by N-acylneuraminate/3-deoxy-D-glycero-D-galacto-nononate cytidylyltransferase: cmasa (114157354).
(6) CMP-N-acetylneuraminate <=> CMP-N-glycoloylneuraminate. CMP-N-acetylneuraminate + 2 Ferrocytochrome b5 + Oxygen + 2 H+ <=> CMP-N-glycoloylneuraminate + 2 Ferricytochrome b5 + H2O (R01115, EC 1.14.18.2). Catalysed by CMP-N-acetylneuraminate monooxygenase: 114161041, cmah (114161257).

## UDP-GlcNAc biosynthesis, eukaryotes, Fru-6P => UDP-GlcNAc (module M00892, complete in this genome)
(1) D-Fructose 6-phosphate => D-Glucosamine 6-phosphate. L-Glutamine + D-Fructose 6-phosphate <=> L-Glutamate + D-Glucosamine 6-phosphate (R00768, EC 2.6.1.16). Catalysed by glutamine---fructose-6-phosphate transaminase (isomerizing): gfpt2 (114139429), 114154293.
(2) D-Glucosamine 6-phosphate => N-Acetyl-D-glucosamine 6-phosphate. Acetyl-CoA + D-Glucosamine 6-phosphate <=> CoA + N-Acetyl-D-glucosamine 6-phosphate (R02058, EC 2.3.1.4). Catalysed by glucosamine-phosphate N-acetyltransferase: gnpnat1 (114143432).
(3) N-Acetyl-D-glucosamine 6-phosphate <=> N-Acetyl-alpha-D-glucosamine 1-phosphate (R08193, EC 5.4.2.3). Catalysed by phosphoacetylglucosamine mutase: pgm3 (114159009).
(4) N-Acetyl-alpha-D-glucosamine 1-phosphate => UDP-N-acetyl-alpha-D-glucosamine. UTP + N-Acetyl-alpha-D-glucosamine 1-phosphate <=> Diphosphate + UDP-N-acetyl-alpha-D-glucosamine (R00416, EC 2.7.7.23). Catalysed by UDP-N-acetylglucosamine/UDP-N-acetylgalactosamine diphosphorylase: uap1l1 (114150142), uap1 (114151079).

## UDP-Glc biosynthesis, Glc => UDP-Glc (module M00549, complete in this genome)
(1) alpha-D-Glucose => alpha-D-Glucose 6-phosphate. ATP + alpha-D-Glucose <=> ADP + alpha-D-Glucose 6-phosphate (R01786, EC 2.7.1.1, 2.7.1.2). Catalysed by hexokinase: 114143284, 114143802, 114144939, 114152600, hk2 (114154395); glucokinase: gck (114154034).
(2) alpha-D-Glucose 6-phosphate => D-Glucose 1-phosphate. D-Glucose 1-phosphate <=> alpha-D-Glucose 6-phosphate (R00959, EC 5.4.2.2). Catalysed by phosphoglucomutase: 114146832, pgm1 (114150899); phosphoglucomutase / phosphopentomutase: pgm2 (114145627).
(3) D-Glucose 1-phosphate => UDP-glucose. UTP + D-Glucose 1-phosphate <=> Diphosphate + UDP-glucose (R00289, EC 2.7.7.9). Catalysed by UTP--glucose-1-phosphate uridylyltransferase: ugp2b (114137794), 114144264.

## GDP-Man biosynthesis, Man => GDP-Man (module M01015, complete in this genome)
(1) D-Mannose => D-Mannose 6-phosphate. ATP + D-Mannose <=> ADP + D-Mannose 6-phosphate (R01326, EC 2.7.1.1). Catalysed by hexokinase: 114143284, 114143802, 114144939, 114152600, hk2.
(2) D-Mannose 6-phosphate <=> D-Mannose 1-phosphate (R01818, EC 5.4.2.8). Catalysed by phosphomannomutase: pmm2 (114144307), pmm1 (114159657).
(3) D-Mannose 1-phosphate => GDP-mannose. GTP + D-Mannose 1-phosphate <=> Diphosphate + GDP-mannose (R00885, EC 2.7.7.13). Catalysed by mannose-1-phosphate guanylyltransferase: gmppb (114135843), gmppaa (114147927).

## UDP-Gal biosynthesis, Gal => UDP-Gal (module M00554, complete in this genome)
(1) alpha-D-Galactose => alpha-D-Galactose 1-phosphate. ATP + alpha-D-Galactose <=> ADP + alpha-D-Galactose 1-phosphate (R01092, EC 2.7.1.6). Catalysed by galactokinase: galk1 (114150808).
(2) alpha-D-Galactose 1-phosphate => UDP-alpha-D-galactose. UDP-glucose + alpha-D-Galactose 1-phosphate <=> D-Glucose 1-phosphate + UDP-alpha-D-galactose (R00955, EC 2.7.7.12). Catalysed by UDPglucose--hexose-1-phosphate uridylyltransferase: galt (114149356).

## GDP-L-Fuc biosynthesis, GDP-Man => GDP-L-Fuc (module M01016, complete in this genome)
(1) GDP-mannose => GDP-4-dehydro-6-deoxy-D-mannose. GDP-mannose <=> GDP-4-dehydro-6-deoxy-D-mannose + H2O (R00888, EC 4.2.1.47). Catalysed by GDPmannose 4,6-dehydratase: gmds (114151351).
(2) GDP-4-dehydro-6-deoxy-D-mannose => GDP-L-fucose. GDP-L-fucose + NADP+ <=> GDP-4-dehydro-6-deoxy-D-mannose + NADPH + H+ (R05692, EC 1.1.1.271). Catalysed by GDP-L-fucose synthase: tsta3 (114151342).

## GDP-L-Fuc biosynthesis, L-Fuc => GDP-L-Fuc (module M01001, complete in this genome)
(1) L-Fucose => L-Fucose 1-phosphate. ATP + L-Fucose <=> ADP + L-Fucose 1-phosphate (R03161, EC 2.7.1.52). Catalysed by fucokinase: fcsk (114152782).
(2) L-Fucose 1-phosphate => GDP-L-fucose. GTP + L-Fucose 1-phosphate <=> Diphosphate + GDP-L-fucose (R01951, EC 2.7.7.30). Catalysed by fucose-1-phosphate guanylyltransferase: fpgt (114151231).

## UDP-Xyl/L-Ara biosynthesis, UDP-Glc => UDP-Xyl => UDP-L-Ala (module M00997, partly present)
(1) UDP-glucose => UDP-glucuronate. UDP-glucose + H2O + 2 NAD+ <=> UDP-glucuronate + 2 NADH + 2 H+ (R00286, EC 1.1.1.22). Catalysed by UDPglucose 6-dehydrogenase: ugdh (114144396).
(2) UDP-glucuronate => UDP-D-xylose. UDP-glucuronate <=> UDP-D-xylose + CO2 (R01384, EC 4.1.1.35). Catalysed by UDP-glucuronate decarboxylase: uxs1 (114148529).
(3) UDP-D-xylose <=> UDP-L-arabinose. Reaction R01473. No gene is listed for this step.

## UDP-GlcA biosynthesis, myo-inositol => GlcA => UDP-GlcA (module M00994, partly present)
(1) myo-Inositol => D-Glucuronate. myo-Inositol + Oxygen <=> D-Glucuronate + H2O (R01184, EC 1.13.99.1). Catalysed by inositol oxygenase: miox (114159977).
(2) D-Glucuronate => D-Glucuronate 1-phosphate. ATP + D-Glucuronate <=> ADP + D-Glucuronate 1-phosphate (R01476, EC 2.7.1.43). Catalysed by glucuronokinase: gkup (114161357).
(3) D-Glucuronate 1-phosphate => UDP-glucuronate. Reaction R01381. No gene is listed for this step.

## Further reactions
* dTDP-glucose => dTDP-4-oxo-6-deoxy-D-glucose. dTDP-glucose <=> dTDP-4-oxo-6-deoxy-D-glucose + H2O (R06513, EC 4.2.1.46). Catalysed by dTDP-glucose 4,6-dehydratase: tgds (114138497).
* D-Fructose 6-phosphate <=> D-Mannose 6-phosphate. D-Mannose 6-phosphate <=> D-Fructose 6-phosphate (R00772, EC 5.3.1.8). Catalysed by mannose-6-phosphate isomerase: mpi (114150669).
* N-Acetyl-alpha-D-galactosamine 1-phosphate => UDP-N-acetyl-D-galactosamine. UTP + N-Acetyl-alpha-D-galactosamine 1-phosphate <=> Diphosphate + UDP-N-acetyl-D-galactosamine (R10183, EC 2.7.7.83). Catalysed by UDP-N-acetylglucosamine/UDP-N-acetylgalactosamine diphosphorylase: uap1l1, uap1.
* D-Mannose 6-phosphate => 3-Deoxy-D-glycero-D-galacto-non-2-ulopyranosonate 9-phosphate. Phosphoenolpyruvate + D-Mannose 6-phosphate + H2O <=> 3-Deoxy-D-glycero-D-galacto-non-2-ulopyranosonate 9-phosphate + Orthophosphate (R11439, EC 2.5.1.132). Catalysed by sialic acid synthase: nansa.
* 3-Deoxy-D-glycero-D-galacto-non-2-ulopyranosonate => CMP-3-deoxy-D-glycero-D-galacto-non-2-ulopyranosonate. CTP + 3-Deoxy-D-glycero-D-galacto-non-2-ulopyranosonate <=> Diphosphate + CMP-3-deoxy-D-glycero-D-galacto-non-2-ulopyranosonate (R11441, EC 2.7.7.92). Catalysed by N-acylneuraminate/3-deoxy-D-glycero-D-galacto-nononate cytidylyltransferase: cmasa.
* N-Acetyl-D-glucosamine => N-Acetyl-D-glucosamine 6-phosphate. ATP + N-Acetyl-D-glucosamine <=> ADP + N-Acetyl-D-glucosamine 6-phosphate (R01201, EC 2.7.1.59). Catalysed by N-acetylglucosamine kinase: nagk (114157076).
* UDP-glucose <=> UDP-alpha-D-galactose (R00291, EC 5.1.3.2). Catalysed by UDP-glucose 4-epimerase: gale (114134765).
* alpha-D-Glucose 6-phosphate <=> D-Fructose 6-phosphate (R13199, EC 5.3.1.9). Catalysed by glucose-6-phosphate isomerase: gpia (114133476), gpib (114143571).
* D-Fructose => D-Fructose 6-phosphate. ATP + D-Fructose <=> ADP + D-Fructose 6-phosphate (R00760, EC 2.7.1.1). Catalysed by hexokinase: 114143284, 114143802, 114144939, 114152600, hk2.
* D-Glucosamine => D-Glucosamine 6-phosphate. ATP + D-Glucosamine <=> ADP + D-Glucosamine 6-phosphate (R01961, EC 2.7.1.1). Catalysed by hexokinase: 114143284, 114143802, 114144939, 114152600, hk2.
* N-Acetyl-D-galactosamine => N-Acetyl-alpha-D-galactosamine 1-phosphate. N-Acetyl-D-galactosamine + ATP <=> N-Acetyl-alpha-D-galactosamine 1-phosphate + ADP (R08967, EC 2.7.1.157). Catalysed by N-acetylgalactosamine kinase: galk2 (114136950).

## Modules complete in this genome
* UDP-Glc biosynthesis, Glc => UDP-Glc (M00549)
* UDP-Gal biosynthesis, Gal => UDP-Gal (M00554)
* UDP-GlcNAc biosynthesis, eukaryotes, Fru-6P => UDP-GlcNAc (M00892)
* CMP-Neu5Ac/Neu5Gc biosynthesis, animals, UDP-GlcNAc => CMP-Neu5Ac => CMP-Neu5Gc (M00955)
* GDP-L-Fuc biosynthesis, GDP-Man => GDP-L-Fuc (M01016)
* UDP-GlcNAc biosynthesis, GlcNAc => UDP-GlcNAc (M01003)
* GDP-Man biosynthesis, Man => GDP-Man (M01015)
* GDP-L-Fuc biosynthesis, L-Fuc => GDP-L-Fuc (M01001)
* GDP-Man biosynthesis, Fru-6P => GDP-Man (M01000)
